Glycerophospholipid metabolism in Bacillus amyloliquefaciens subsp. plantarum YAU B9601-Y2
Subsystem of Path2Models BMID000000142655, a genome-scale metabolic model of Bacillus amyloliquefaciens subsp. plantarum YAU B9601-Y2. It holds 22 reactions and 20 genes.
The model assigns no subsystems; reactions are grouped by the KEGG pathway of their KEGG reaction, so a group may be only a fragment of its pathway. Arrows are two-way because the pipeline did not curate directions.

reaction | equation | compartment | EC | gene rule | PMID
MNXR58187_i: CDP-diacylglycerol:L-serine 3-phosphatidyltransferase | H(+) + CMP + 3-sn-phosphatidyl-L-serine <=> a CDP-diacylglycerol + L-serine | intracellular | 2.7.8.8 | BANAU_0216 | -
MNXR5890_i: CTP:phosphatidate cytidyltransferase | H(+) + diphosphate(3-) + a CDP-diacylglycerol <=> H(+) + a 1,2-diacylglycerol-3-phosphate + CTP(3-) | intracellular | 2.7.7.41 | BANAU_1608 | -
MNXR7806_i: acyl-CoA:1-acyl-sn-glycerol-3-phosphate 2-O-acyltransferase | a 1,2-diacylglycerol-3-phosphate + CoA <=> 1-acyl-sn-glycerol 3-phosphate + acyl-CoA | intracellular | 2.3.1.51 | BANAU_0882 or BANAU_2101 | -
MNXR6027_i: acyl-CoA:sn-glycerol-3-phosphate 1-O-acyltransferase | CoA + 1-acyl-sn-glycerol 3-phosphate <=> acyl-CoA + sn-glycerol 3-phosphate(2-) | intracellular | 2.3.1.15 | BANAU_1541 or BANAU_1914 | -
MNXR2803_i: sn-Glycero-3-phosphoethanolamine glycerophosphohydrolase | H2O + sn-glycero-3-phosphoethanolamine zwitterion <=> H(+) + ethanolamine + sn-glycerol 3-phosphate(2-) | intracellular | 3.1.4.2, 3.1.4.46 | BANAU_0206 or BANAU_0890 or BANAU_2398 or BANAU_2961 | -
MNXR57369_i: L-1-phosphatidylethanolamine:L-serine phosphatidyltransferase | ethanolamine + 3-sn-phosphatidyl-L-serine <=> sn-glycero-3-phosphoethanolamine zwitterion + L-serine | intracellular | 2.7.8.29 | BANAU_0218 | -
MNXR56242_i: 1-Acyl-sn-glycero-3-phosphoethanolamine aldehydohydrolase | H2O + 1-acyl-sn-glycero-3-phosphoethanolamine <=> H(+) + sn-glycero-3-phosphoethanolamine zwitterion + fatty acid anion | intracellular | 3.1.1.5 | BANAU_2963 | -
MNXR5602_i: L-2-Lysophosphatidylethanolamine aldehydohydrolase | H2O + 2-acyl-sn-glycero-3-phosphoethanolamine <=> sn-glycero-3-phosphoethanolamine zwitterion + fatty acid anion | intracellular | 3.1.1.5 | BANAU_2963 | -
MNXR56382_i: R02744 | H2O + 2-acylglycerophosphocholine <=> H(+) + L-alpha-glycerophosphocholine + fatty acid anion | intracellular | 3.1.1.5 | BANAU_2963 | -
MNXR54747_i: 1-Acyl-sn-glycero-3-phosphocholine acylhydrolase | H2O + 1-acylglycerophosphocholine <=> L-alpha-glycerophosphocholine + fatty acid anion | intracellular | 3.1.1.4, 3.1.1.5 | BANAU_2963 | -
MNXR2802_i: sn-Glycero-3-phosphocholine glycerophosphohydrolase | H2O + L-alpha-glycerophosphocholine <=> H(+) + sn-glycerol 3-phosphate(2-) + choline | intracellular | 3.1.4.2, 3.1.4.46 | BANAU_0206 or BANAU_0890 or BANAU_2398 or BANAU_2961 | -
MNXR2438_i: sn-Glycerol-3-phosphate:NAD+ 2-oxidoreductase | H(+) + NADH(2-) + glycerone phosphate <=> sn-glycerol 3-phosphate(2-) + NAD(+) | intracellular | 1.1.1.261, 1.1.1.8, 1.1.1.94 | BANAU_2250 | -
MNXR2439_i: sn-Glycerol-3-phosphate:NADP+ 2-oxidoreductase | H(+) + NADPH + glycerone phosphate <=> NADP(+) + sn-glycerol 3-phosphate(2-) | intracellular | 1.1.1.261, 1.1.1.94 | BANAU_2250 | -
MNXR55514_i: sn-Glycerol-3-phosphate:(acceptor) 2-oxidoreductase | H(+) + sn-glycerol 3-phosphate(2-) + FAD <=> H(+) + FADH2 + glycerone phosphate | intracellular | 1.1.5.3, 1.1.99.5 | BANAU_0861 | -
MNXR2434_i: CTP:sn-glycerol-3-phosphate cytidylyltransferase | H(+) + diphosphate(3-) + CDP-glycerol(2-) <=> H(+) + CTP(3-) + sn-glycerol 3-phosphate(2-) | intracellular | 2.7.7.39 | BANAU_3476 | -
MNXR61271_i: CTP:1,2-diacyl-sn-glycerol 3-phosphotransferase | H(+) + a 1,2-diacylglycerol-3-phosphate + CDP <=> 1,2-diacyl-sn-glycerol + CTP(3-) | intracellular | 2.7.1.174 | BANAU_2511 | -
MNXR1417_i: ATP:1,2-diacylglycerol 3-phosphotransferase | H(+) + a 1,2-diacylglycerol-3-phosphate + ADP <=> ATP + 1,2-diacyl-sn-glycerol | intracellular | 2.7.1.107 | BANAU_2511 | -
MNXR4097_i: 1,2-diacyl-sn-glycerol 3-phosphate phosphohydrolase | 1,2-diacyl-sn-glycerol + phosphate <=> a 1,2-diacylglycerol-3-phosphate + H2O | intracellular | 3.1.3.4, 3.1.3.81 | BANAU_2511 | -
MNXR1099_i: CDP-diacylglycerol:sn-glycerol-3-phosphate 3-phosphatidyltransferase | H(+) + CMP + 3-(3-sn-phosphatidyl)-sn-glycerol 1-phosphate <=> a CDP-diacylglycerol + sn-glycerol 3-phosphate(2-) | intracellular | 2.7.8.5 | BANAU_1647 | -
MNXR59314_i: CDP-diacylglycerol:phosphatidylglycerol 3-phosphatidyltransferase | H(+) + CMP + a cardiolipin <=> a CDP-diacylglycerol + sn-glycerol 3-phosphate(2-) | intracellular | 2.7.8.-, 2.7.8.5 | BANAU_3565 or BANAU_3623 or BANAU_3627 | -
MNXR56282_i: R07390 | alditol + a cardiolipin <=> 2 sn-glycerol 3-phosphate(2-) | intracellular | 2.7.8.- | BANAU_3565 or BANAU_3623 or BANAU_3627 | -
MNXR56304_i: Phsophatidyl-L-serine carboxy-lyase | H(+) + 3-sn-phosphatidyl-L-serine <=> CO(2) + sn-glycero-3-phosphoethanolamine zwitterion | intracellular | 4.1.1.65 | BANAU_0218 | -

Genes: BANAU_0216, BANAU_0882, BANAU_2101, BANAU_1541, BANAU_1914, BANAU_2511, BANAU_0206, BANAU_0890, BANAU_2398, BANAU_2961, BANAU_2250, BANAU_0861, BANAU_2963, BANAU_1608, BANAU_3476, BANAU_0218, BANAU_1647, BANAU_3565, BANAU_3623, BANAU_3627